One subsystem of AGORA2 Escherichia coli KTE9, a genome-scale metabolic model of Escherichia coli KTE9, version 2.01: 7 reactions and 8 genes.

1. CMP-N-acetylneuraminate:alpha-N-acetylneuraminyl-2,3-beta-D-galactoside alpha-2,8-N-acetylneuraminyltransferase
   CMP-N-acetyl-beta-neuraminate(2-) + alpha-N-acetylneuraminosyl-(2->3)-beta-D-galactosyl-(1->4)-beta-D-glucosylceramide(1-) <-> CMP + GD3 + H+  (cytosol)
   Genes: WP_001577852.1 or WCK_RS17385

2. CMP-N-acetylneuraminate:alpha-N-acetylneuraminyl-2,3-beta-D-galactoside alpha-2,8-N-acetylneuraminyltransferase
   alpha-N-Acetylneuraminyl-2,3-beta-D-galactosyl-R + CMP-N-acetyl-beta-neuraminate(2-) <-> alpha-N-Acetylneuraminyl-2,8-alpha-N-acetylneuraminyl-2,3-beta-D- galactosyl-R + CMP + H+  (cytosol)
   Genes: WP_001577852.1 or WCK_RS17385

3. Acylneuraminyl hydrolase
   N-acetylneuraminate + GT1b <-> GQ1 + H2O  (cytosol)
   Genes: WP_001578648.1

4. Acylneuraminyl hydrolase
   N-acetylneuraminate + D-galactosyl-N-acylsphingosine + H+ <-> N-Acetylneuraminyl-Galactosylceramide + H2O  (cytosol)
   Genes: WP_001578648.1

5. beta-L-galactose-1-phosphate phosphohydrolase
   D-galactopyranose 1-phosphate + H2O <-> L-Galactose + phosphate  (cytosol)
   Genes: WP_001309561.1

6. D-Galactosyl-N-acetyl-D-galactosaminyl-(N-acetylneuraminyl)-D- galactosyl-D-glucosylceramide galactohydrolase
   ganglioside GM1 + H2O <-> N-Acetyl-D-galactosaminyl-1,4-beta-N-acetylneuraminyl-2,3-alpha-D- galactosyl-1,4-beta-D-glucosylceramide + D-Galactose  (cytosol)
   Genes: WCK_RS17735 or WP_001577813.1

7. UDP-alpha-D-galactose:D-galactosyl-(1->4)-beta-D-glucosyl-R 3-beta-galactosyltransferase
   D-Galactosyl-1,4-beta-D-glucosyl-R + UDP-D-galactose(2-) <-> D-Galactosyl-1,3-beta-D-galactosyl-1,4-beta-D-glucosyl-R + H+ + UDP  (cytosol)
   Genes: WP_000139675.1 or WCK_RS18550

Genes: WP_001577852.1, WCK_RS17385, WP_001578648.1, WP_001309561.1, WCK_RS17735, WP_001577813.1, WP_000139675.1, WCK_RS18550

Subsystem: N-glycan degradation